GCA_036503815.1 (dienerlab/2026_strain_course): cardiolipin biosynthesis III
Organism: an organism or community that the file does not name
33 reactions and 4 genes.

reaction | equation | compartment | EC | gene rule | PMID
CDPdiacylglycerol:sn-glycerol-3-phosphate 3-phosphatidyltransferase | Glycerol-3-phosphate + CDP-diacylglycerol <-> CMP + Phosphatidylglycerophosphate | cytosol | 2.7.8.5 | AP027764_1_1969 | -
Phosphatidylglycerophosphate phosphohydrolase | H2O + Phosphatidylglycerophosphate -> Phosphate + H+ + Phosphatidylglycerol | cytosol | 3.1.3.27 | AP027764_1_1250 or AP027764_1_2565 or AP027764_1_3395 | -
Phosphatidylglycerol phosphate phosphatase (Ecoli) | H2O + Phosphatidylglycerophosphate -> Phosphate + H+ + Phospatidylglycerol (Ecoli) | cytosol | 3.1.3.27 | AP027764_1_1250 or AP027764_1_2565 or AP027764_1_3395 | -
Phosphatidylglycerol synthase (n-C12:0) | Glycerol-3-phosphate + CDP-1,2-didodecanoylglycerol -> CMP + Phosphatidylglycerophosphate didodecanoyl | cytosol | 2.7.8.5 | AP027764_1_1969 | -
phosphatidylglycerol phosphate phosphatase (n-C14:0) | H2O + Phosphatidylglycerophosphate didodecanoyl -> Phosphate + H+ + Phosphatidylglycerol didodecanoyl | cytosol | 3.1.3.27 | AP027764_1_1250 or AP027764_1_2565 or AP027764_1_3395 | -
Phosphatidylglycerol synthase (n-C14:0) | Glycerol-3-phosphate + CDP-1,2-ditetradecanoylglycerol -> CMP + Phosphatidylglycerophosphate ditetradecanoyl | cytosol | 2.7.8.5 | AP027764_1_1969 | -
phosphatidylglycerol phosphate phosphatase (n-C14:0) | H2O + Phosphatidylglycerophosphate ditetradecanoyl -> Phosphate + H+ + Phosphatidylglycerol ditetradecanoyl | cytosol | 3.1.3.27 | AP027764_1_1250 or AP027764_1_2565 or AP027764_1_3395 | -
Phosphatidylglycerol synthase (n-C14:1) | Glycerol-3-phosphate + CDP-1,2-ditetradec-7-enoylglycerol -> CMP + Phosphatidylglycerophosphate ditetradec-7-enoyl | cytosol | 2.7.8.5 | AP027764_1_1969 | -
phosphatidylglycerol phosphate phosphatase (n-C14:1) | H2O + Phosphatidylglycerophosphate ditetradec-7-enoyl -> Phosphate + H+ + Phosphatidylglycerol ditetradec-7-enoyl | cytosol | 3.1.3.27 | AP027764_1_1250 or AP027764_1_2565 or AP027764_1_3395 | -
Phosphatidylglycerol synthase (n-C16:0) | Glycerol-3-phosphate + CDP-1,2-dihexadecanoylglycerol -> CMP + Phosphatidylglycerophosphate dihexadecanoyl | cytosol | 2.7.8.5 | AP027764_1_1969 | -
phosphatidylglycerol phosphate phosphatase (n-C16:0) | H2O + Phosphatidylglycerophosphate dihexadecanoyl -> Phosphate + H+ + Phosphatidylglycerol dihexadecanoyl | cytosol | 3.1.3.27 | AP027764_1_1250 or AP027764_1_2565 or AP027764_1_3395 | -
Phosphatidylglycerol synthase (n-C16:1) | Glycerol-3-phosphate + CDP-1,2-dihexadec-9-enoylglycerol -> CMP + Phosphatidylglycerophosphate dihexadec-9-enoyl | cytosol | 2.7.8.5 | AP027764_1_1969 | -
phosphatidylglycerol phosphate phosphatase (n-C16:1) | H2O + Phosphatidylglycerophosphate dihexadec-9-enoyl -> Phosphate + H+ + Phosphatidylglycerol dihexadec-9-enoyl | cytosol | 3.1.3.27 | AP027764_1_1250 or AP027764_1_2565 or AP027764_1_3395 | -
Phosphatidylglycerol synthase (n-C18:0) | Glycerol-3-phosphate + CDP-1,2-dioctadecanoylglycerol -> CMP + Phosphatidylglycerophosphate dioctadecanoyl | cytosol | 2.7.8.5 | AP027764_1_1969 | -
phosphatidylglycerol phosphate phosphatase (n-C18:0) | H2O + Phosphatidylglycerophosphate dioctadecanoyl -> Phosphate + H+ + Phosphatidylglycerol dioctadecanoyl | cytosol | 3.1.3.27 | AP027764_1_1250 or AP027764_1_2565 or AP027764_1_3395 | -
Phosphatidylglycerol synthase (n-C18:1) | Glycerol-3-phosphate + CDP-1,2-dioctadec-11-enoylglycerol -> CMP + Phosphatidylglycerophosphate dioctadec-11-enoyl | cytosol | 2.7.8.5 | AP027764_1_1969 | -
phosphatidylglycerol phosphate phosphatase (n-C18:1) | H2O + Phosphatidylglycerophosphate dioctadec-11-enoyl -> Phosphate + H+ + Phosphatidylglycerol dioctadec-11-enoyl | cytosol | 3.1.3.27 | AP027764_1_1250 or AP027764_1_2565 or AP027764_1_3395 | -
isoheptadecanoyl-CDPdiacylglycerol:sn-glycerol-3-phosphate 3-phosphatidyltransferase | Glycerol-3-phosphate + CDP-1,2-diisoheptadecanoylglycerol <-> CMP + Diisoheptadecanoylphosphatidylglycerophosphate | cytosol | 2.7.8.5 | AP027764_1_1969 | -
isoheptadecanoyl-Phosphatidylglycerophosphate phosphohydrolase | H2O + Diisoheptadecanoylphosphatidylglycerophosphate -> Phosphate + H+ + Diisoheptadecanoylphosphatidylglycerol | cytosol | 3.1.3.27 | AP027764_1_1250 or AP027764_1_2565 or AP027764_1_3395 | -
anteisoheptadecanoyl-CDPdiacylglycerol:sn-glycerol-3-phosphate 3-phosphatidyltransferase | Glycerol-3-phosphate + CDP-1,2-dianteisoheptadecanoylglycerol <-> CMP + Dianteisoheptadecanoylphosphatidylglycerophosphate | cytosol | 2.7.8.5 | AP027764_1_1969 | -
anteisoheptadecanoyl-Phosphatidylglycerophosphate phosphohydrolase | H2O + Dianteisoheptadecanoylphosphatidylglycerophosphate -> Phosphate + H+ + Dianteisoheptadecanoylphosphatidylglycerol | cytosol | 3.1.3.27 | AP027764_1_1250 or AP027764_1_2565 or AP027764_1_3395 | -
isotetradecanoyl-CDPdiacylglycerol:sn-glycerol-3-phosphate 3-phosphatidyltransferase | Glycerol-3-phosphate + CDP-1,2-diisotetradecanoylglycerol <-> CMP + Diisotetradecanoylphosphatidylglycerophosphate | cytosol | 2.7.8.5 | AP027764_1_1969 | -
isotetradecanoyl-Phosphatidylglycerophosphate phosphohydrolase | H2O + Diisotetradecanoylphosphatidylglycerophosphate -> Phosphate + H+ + Diisotetradecanoylphosphatidylglycerol | cytosol | 3.1.3.27 | AP027764_1_1250 or AP027764_1_2565 or AP027764_1_3395 | -
isopentadecanoyl-CDPdiacylglycerol:sn-glycerol-3-phosphate 3-phosphatidyltransferase | Glycerol-3-phosphate + CDP-1,2-diisopentadecanoylglycerol <-> CMP + Diisopentadecanoylphosphatidylglycerophosphate | cytosol | 2.7.8.5 | AP027764_1_1969 | -
isopentadecanoyl-Phosphatidylglycerophosphate phosphohydrolase | H2O + Diisopentadecanoylphosphatidylglycerophosphate -> Phosphate + H+ + Diisopentadecanoylphosphatidylglycerol | cytosol | 3.1.3.27 | AP027764_1_1250 or AP027764_1_2565 or AP027764_1_3395 | -
anteisopentadecanoyl-CDPdiacylglycerol:sn-glycerol-3-phosphate 3-phosphatidyltransferase | Glycerol-3-phosphate + CDP-1,2-dianteisopentadecanoylglycerol <-> CMP + Dianteisopentadecanoylphosphatidylglycerophosphate | cytosol | 2.7.8.5 | AP027764_1_1969 | -
anteisopentadecanoyl-Phosphatidylglycerophosphate phosphohydrolase | H2O + Dianteisopentadecanoylphosphatidylglycerophosphate -> Phosphate + H+ + Dianteisopentadecanoylphosphatidylglycerol | cytosol | 3.1.3.27 | AP027764_1_1250 or AP027764_1_2565 or AP027764_1_3395 | -
isohexadecanoyl-CDPdiacylglycerol:sn-glycerol-3-phosphate 3-phosphatidyltransferase | Glycerol-3-phosphate + CDP-1,2-diisohexadecanoylglycerol <-> CMP + Diisohexadecanoylphosphatidylglycerophosphate | cytosol | 2.7.8.5 | AP027764_1_1969 | -
isohexadecanoyl-Phosphatidylglycerophosphate phosphohydrolase | H2O + Diisohexadecanoylphosphatidylglycerophosphate -> Phosphate + H+ + Diisohexadecanoylphosphatidylglycerol | cytosol | 3.1.3.27 | AP027764_1_1250 or AP027764_1_2565 or AP027764_1_3395 | -
PGP phosphatase | H2O + phosphatidylglycerolphosphate (1-oleoyl, 2-palmitoyl) -> Phosphate + (2S)-2,3-dihydroxypropyl (2R)-2-(hexadecanoyloxy)-3-[(9Z)-octadec-9-enoyloxy]propyl phosphate | cytosol | 3.1.3.27 | AP027764_1_1250 or AP027764_1_2565 or AP027764_1_3395 | -
phosphatidylglycerol phosphatase | H2O + phosphatidylglycerolphosphate (1,2-di-stearoyl) -> Phosphate + phosphatidylglycerol (dioctadecanoyl, n-C18:0) | cytosol | 3.1.3.27 | AP027764_1_1250 or AP027764_1_2565 or AP027764_1_3395 | -
phosphatidylglycerol phosphatase | H2O + 1,2-dipalmitoyl-phosphatidylglycerol-phosphate -> Phosphate + (2R)-2,3-bis(hexadecanoyloxy)propyl (2S)-2,3-dihydroxypropyl phosphate | cytosol | 3.1.3.27 | AP027764_1_1250 or AP027764_1_2565 or AP027764_1_3395 | -
phosphatidylglycerol phosphatase | H2O + Phosphatidylglycerophosphate (dihexadec-9-enoyl, n-C16:1) -> Phosphate + phosphatidylglycerol (dihexadec-9-enoyl, n-C16:1) | cytosol | 3.1.3.27 | AP027764_1_1250 or AP027764_1_2565 or AP027764_1_3395 | -